Glycerolipid metabolism in Lentilactobacillus kisonensis F0435
Subsystem of Lactobacillus kisonensis F0435 (Tjmoutinho/Lactobacillus), a genome-scale metabolic model of Lentilactobacillus kisonensis F0435. It holds 4 reactions and 12 genes.
The model file names no subsystems; reactions are grouped by the subsystem or pathway that their identifiers have in BiGG, VMH, KEGG or MetaCyc, so a group may be only a fragment of its pathway.

- NAD + Glycerol <=> NADH + H+ + Glycerone in the cytosol. glycerol:NAD+ 2-oxidoreductase (EC 1.1.1.6), encoded by 797516_._3_._peg_._2595 or 797516_._3_._peg_._2595.
- ATP + Glycerol <=> ADP + H+ + Glycerol-3-phosphate in the cytosol. ATP:glycerol 3-phosphotransferase (EC 2.7.1.30), encoded by 797516_._3_._peg_._1412 or 797516_._3_._peg_._175.
- NAD + Glycerol <=> NADH + H+ + D-Glyceraldehyde in the cytosol. Glycerol:NAD+ oxidoreductase (EC 1.1.1.-, 1.1.1.1, 1.1.1.21), encoded by 797516_._3_._peg_._1096 or 797516_._3_._peg_._1321 or 797516_._3_._peg_._133 or 797516_._3_._peg_._147 or 797516_._3_._peg_._1537 or 797516_._3_._peg_._1905 or 797516_._3_._peg_._453 or 797516_._3_._peg_._937.
- NAD + 1,3-Propanediol <=> NADH + H+ + 3-Hydroxypropanal in the cytosol. propane-1,3-diol:NAD+ 1-oxidoreductase (EC 1.1.1.202), encoded by 797516_._3_._peg_._779 or 797516_._3_._peg_._779.

Genes: 797516_._3_._peg_._2595, 797516_._3_._peg_._1412, 797516_._3_._peg_._175, 797516_._3_._peg_._1096, 797516_._3_._peg_._1321, 797516_._3_._peg_._133, 797516_._3_._peg_._147, 797516_._3_._peg_._1537, 797516_._3_._peg_._1905, 797516_._3_._peg_._453, 797516_._3_._peg_._937, 797516_._3_._peg_._779